Pathway: Glycerophospholipid metabolism - Rhodococcus sp. P1Y
KEGG pathway rhop00564
Organism: Rhodococcus sp. P1Y (Prokaryotes > Bacteria > Actinomycetota > Rhodococcus)
Derived from the reference map by orthology, which does not show that the pathway is active here.
Class: Metabolism > Lipid metabolism

## Phosphatidylethanolamine (PE) biosynthesis, PA => PS => PE (module M00093, complete in this genome)
1. Phosphatidate => CDP-diacylglycerol. CTP + Phosphatidate <=> Diphosphate + CDP-diacylglycerol (R01799, EC 2.7.7.41). Catalysed by phosphatidate cytidylyltransferase: D8W71_15080.
2. CDP-diacylglycerol => Phosphatidylserine. CDP-diacylglycerol + L-Serine <=> CMP + Phosphatidylserine (R01800, EC 2.7.8.8). Catalysed by CDP-diacylglycerol---serine O-phosphatidyltransferase: pssA (D8W71_25895).
3. Phosphatidylserine => Phosphatidylethanolamine. Phosphatidylserine <=> Phosphatidylethanolamine + CO2 (R02055, EC 4.1.1.65). Catalysed by phosphatidylserine decarboxylase: D8W71_25890.

## Further reactions
- 1,2-Diacyl-sn-glycerol => Phosphatidate. ATP + 1,2-Diacyl-sn-glycerol <=> ADP + Phosphatidate (R02240, EC 2.7.1.107). Catalysed by diacylglycerol kinase (ATP): D8W71_15665.
- sn-Glycero-3-phosphocholine => sn-Glycerol 3-phosphate + Choline. sn-Glycero-3-phosphocholine + H2O <=> Choline + sn-Glycerol 3-phosphate (R01030, EC 3.1.4.46). Catalysed by glycerophosphoryl diester phosphodiesterase: D8W71_02765, D8W71_04970.
- sn-Glycerol 3-phosphate <=> Glycerone phosphate. sn-Glycerol 3-phosphate + NAD+ <=> Glycerone phosphate + NADH + H+ (R00842, EC 1.1.1.94). Catalysed by glycerol-3-phosphate dehydrogenase (NAD(P)+): D8W71_14810.
- 1-Acyl-sn-glycerol 3-phosphate => Phosphatidate. Phosphatidate + CoA <=> 1-Acyl-sn-glycerol 3-phosphate + Acyl-CoA (R02241, EC 2.3.1.51). Catalysed by 1-acyl-sn-glycerol-3-phosphate acyltransferase: D8W71_15410, D8W71_18855.
- sn-Glycerol 3-phosphate <=> Glycerone phosphate. sn-Glycerol 3-phosphate + NADP+ <=> Glycerone phosphate + NADPH + H+ (R00844, EC 1.1.1.94). Catalysed by glycerol-3-phosphate dehydrogenase (NAD(P)+): D8W71_14810.
- sn-Glycerol 3-phosphate <=> Glycerone phosphate. sn-Glycerol 3-phosphate + FAD <=> Glycerone phosphate + FADH2 (R00848, EC 1.1.5.3). Catalysed by glycerol-3-phosphate dehydrogenase: D8W71_13615, D8W71_15680, D8W71_17780.
- sn-Glycerol 3-phosphate => 1-Acyl-sn-glycerol 3-phosphate. sn-Glycerol 3-phosphate + Acyl-CoA <=> 1-Acyl-sn-glycerol 3-phosphate + CoA (R00851, EC 2.3.1.15). Catalysed by glycerol-3-phosphate O-acyltransferase: D8W71_05120.
- Ethanolamine <=> Acetaldehyde. Ethanolamine <=> Acetaldehyde + Ammonia (R00749, EC 4.3.1.7). Catalysed by ethanolamine ammonia-lyase large subunit: D8W71_12685; ethanolamine ammonia-lyase small subunit: D8W71_12690.
- sn-Glycero-3-phosphoethanolamine => Ethanolamine + sn-Glycerol 3-phosphate. sn-Glycero-3-phosphoethanolamine + H2O <=> Ethanolamine + sn-Glycerol 3-phosphate (R01470, EC 3.1.4.46). Catalysed by glycerophosphoryl diester phosphodiesterase: D8W71_02765, D8W71_04970.
- CDP-diacylglycerol => Phosphatidylglycerophosphate. CDP-diacylglycerol + sn-Glycerol 3-phosphate <=> CMP + Phosphatidylglycerophosphate (R01801, EC 2.7.8.5). Catalysed by CDP-diacylglycerol---glycerol-3-phosphate 3-phosphatidyltransferase: pgsA (D8W71_15645).
- CDP-diacylglycerol + Phosphatidylglycerol => Cardiolipin. Phosphatidylglycerol + CDP-diacylglycerol <=> Cardiolipin + CMP (R02030, EC 2.7.8.41). Catalysed by cardiolipin synthase (CMP-forming): D8W71_17630.

## Modules complete in this genome
- Phosphatidylethanolamine (PE) biosynthesis, PA => PS => PE (M00093)
